# Citrate cycle (TCA cycle) - Wolbachia endosymbiont of Drosophila simulans wNo
KEGG pathway wed00020
Organism: Wolbachia endosymbiont of Drosophila simulans wNo (Prokaryotes > Bacteria > Alphaproteobacteria > Wolbachia)
The steps and any description are KEGG's general ones. This genome's genes are matched to them by orthology.
Class: Metabolism > Carbohydrate metabolism

The citrate cycle (TCA cycle, Krebs cycle) is an important aerobic pathway for the final steps of the oxidation of carbohydrates and fatty acids. The cycle starts with acetyl-CoA, the activated form of acetate, derived from glycolysis and pyruvate oxidation for carbohydrates and from beta oxidation of fatty acids. The two-carbon acetyl group in acetyl-CoA is transferred to the four-carbon compound of oxaloacetate to form the six-carbon compound of citrate. In a series of reactions two carbons in citrate are oxidized to CO2 and the reaction pathway supplies NADH for use in the oxidative phosphorylation and other metabolic processes. The pathway also supplies important precursor metabolites including 2-oxoglutarate. At the end of the cycle the remaining four-carbon part is transformed back to oxaloacetate. According to the genome sequence data, many organisms seem to lack genes for the full cycle, but contain genes for specific segments.

Citrate cycle (TCA cycle, Krebs cycle) (module M00009, complete in this genome):
Step 1: Acetyl-CoA + Oxaloacetate <=> Citrate. Citrate + CoA <=> Acetyl-CoA + H2O + Oxaloacetate (R00351, EC 2.3.3.1). Catalysed by citrate synthase: wNo_06790.
Step 2: Citrate <=> Isocitrate. Citrate <=> cis-Aconitate + H2O (R01325, EC 4.2.1.3). Catalysed by aconitate hydratase: acnA (wNo_06470). Then: Isocitrate <=> cis-Aconitate + H2O (R01900, EC 4.2.1.3). Catalysed by aconitate hydratase: acnA. Alternatively: Citrate <=> Isocitrate (R01324, EC 4.2.1.3). Catalysed by aconitate hydratase: acnA.
Step 3: Isocitrate => 2-Oxoglutarate. Isocitrate + NADP+ <=> Oxalosuccinate + NADPH + H+ (R01899, EC 1.1.1.42). Catalysed by isocitrate dehydrogenase: wNo_02520. Then: Oxalosuccinate <=> 2-Oxoglutarate + CO2 (R00268, EC 1.1.1.42). Catalysed by isocitrate dehydrogenase: wNo_02520. Alternatively: Isocitrate + NADP+ <=> 2-Oxoglutarate + CO2 + NADPH + H+ (R00267, EC 1.1.1.42). Catalysed by isocitrate dehydrogenase: wNo_02520.
Step 4: 2-Oxoglutarate + Enzyme N6-(lipoyl)lysine => [Dihydrolipoyllysine-residue succinyltransferase] S-succinyldihydrolipoyllysine. 2-Oxoglutarate + Thiamin diphosphate <=> 3-Carboxy-1-hydroxypropyl-ThPP + CO2 (R00621, EC 1.2.4.2). Catalysed by 2-oxoglutarate dehydrogenase E1 component: sucA (wNo_01850). Then: 3-Carboxy-1-hydroxypropyl-ThPP + Enzyme N6-(lipoyl)lysine <=> [Dihydrolipoyllysine-residue succinyltransferase] S-succinyldihydrolipoyllysine + Thiamin diphosphate (R03316, EC 1.2.4.2). Catalysed by 2-oxoglutarate dehydrogenase E1 component: sucA. Alternatively: 2-Oxoglutarate + Enzyme N6-(lipoyl)lysine <=> [Dihydrolipoyllysine-residue succinyltransferase] S-succinyldihydrolipoyllysine + CO2 (R01700, EC 1.2.4.2). Catalysed by 2-oxoglutarate dehydrogenase E1 component: sucA.
Step 5: [Dihydrolipoyllysine-residue succinyltransferase] S-succinyldihydrolipoyllysine <=> Succinyl-CoA + Enzyme N6-(dihydrolipoyl)lysine. Succinyl-CoA + Enzyme N6-(dihydrolipoyl)lysine <=> CoA + [Dihydrolipoyllysine-residue succinyltransferase] S-succinyldihydrolipoyllysine (R02570, EC 2.3.1.61). Catalysed by 2-oxoglutarate dehydrogenase E2 component (dihydrolipoamide succinyltransferase): sucB (wNo_00930).
Step 6: Enzyme N6-(dihydrolipoyl)lysine <=> Enzyme N6-(lipoyl)lysine. Enzyme N6-(dihydrolipoyl)lysine + NAD+ <=> Enzyme N6-(lipoyl)lysine + NADH + H+ (R07618, EC 1.8.1.4). Catalysed by dihydrolipoyl dehydrogenase: lpdA1 (wNo_00330), lpdA2 (wNo_05260).
Step 7: Succinyl-CoA <=> Succinate. ATP + Succinate + CoA <=> ADP + Orthophosphate + Succinyl-CoA (R00405, EC 6.2.1.5). Catalysed by succinyl-CoA synthetase alpha subunit: sucD (wNo_05670); succinyl-CoA synthetase beta subunit: sucC (wNo_05660).
Step 8: Succinate <=> Fumarate. Quinone + Succinate <=> Hydroquinone + Fumarate (R02164, EC 1.3.5.1). Catalysed by succinate dehydrogenase flavoprotein subunit: sdhA (wNo_02290); succinate dehydrogenase iron-sulfur subunit: sdhB (wNo_02820); succinate dehydrogenase cytochrome b subunit: sdhC (wNo_06260); succinate dehydrogenase membrane anchor subunit: sdhD (wNo_06270).
Step 9: Fumarate <=> (S)-Malate. (S)-Malate <=> Fumarate + H2O (R01082, EC 4.2.1.2). Catalysed by fumarate hydratase, class II: fumC (wNo_11170).
Step 10: (S)-Malate <=> Oxaloacetate. (S)-Malate + NAD+ <=> Oxaloacetate + NADH + H+ (R00342, EC 1.1.1.37). Catalysed by malate dehydrogenase: mdh (wNo_07420).

Pyruvate oxidation, pyruvate => acetyl-CoA (module M00307, complete in this genome):
Step 1: Pyruvate + Thiamin diphosphate => 2-(alpha-Hydroxyethyl)thiamine diphosphate. Pyruvate + Thiamin diphosphate <=> 2-(alpha-Hydroxyethyl)thiamine diphosphate + CO2 (R00014, EC 1.2.4.1). Catalysed by pyruvate dehydrogenase E1 component subunit alpha: pdhA (wNo_00360); pyruvate dehydrogenase E1 component subunit beta: wNo_10880.
Step 2: 2-(alpha-Hydroxyethyl)thiamine diphosphate + Enzyme N6-(lipoyl)lysine <=> [Dihydrolipoyllysine-residue acetyltransferase] S-acetyldihydrolipoyllysine + Thiamin diphosphate (R03270, EC 1.2.4.1). Catalysed by pyruvate dehydrogenase E1 component subunit alpha: pdhA; pyruvate dehydrogenase E1 component subunit beta: wNo_10880.
Step 3: [Dihydrolipoyllysine-residue acetyltransferase] S-acetyldihydrolipoyllysine <=> Acetyl-CoA + Enzyme N6-(dihydrolipoyl)lysine. Acetyl-CoA + Enzyme N6-(dihydrolipoyl)lysine <=> CoA + [Dihydrolipoyllysine-residue acetyltransferase] S-acetyldihydrolipoyllysine (R02569, EC 2.3.1.12). Catalysed by pyruvate dehydrogenase E2 component (dihydrolipoyllysine-residue acetyltransferase): wNo_04520.
Alternative to steps 1-3: Pyruvate => Acetyl-CoA. Pyruvate + CoA + NAD+ <=> Acetyl-CoA + CO2 + NADH + H+ (R00209, EC 1.2.1.104). Catalysed by pyruvate dehydrogenase E1 component subunit alpha: pdhA; pyruvate dehydrogenase E1 component subunit beta: wNo_10880; dihydrolipoyl dehydrogenase: lpdA1, lpdA2; pyruvate dehydrogenase E2 component (dihydrolipoyllysine-residue acetyltransferase): wNo_04520.
Step 4: Enzyme N6-(dihydrolipoyl)lysine <=> Enzyme N6-(lipoyl)lysine. Reaction R07618 (lpdA1, lpdA2), as in step 6 of module M00009.

Compounds on the reference map, across all species:
Pyruvate; Acetyl-CoA; 2-Oxoglutarate; Oxaloacetate; Succinate; Thiamin diphosphate; Phosphoenolpyruvate; Succinyl-CoA; Fumarate; (S)-Malate; Citrate; Isocitrate; cis-Aconitate; 2-(alpha-Hydroxyethyl)thiamine diphosphate; Oxalosuccinate; 3-Carboxy-1-hydroxypropyl-ThPP; Enzyme N6-(lipoyl)lysine; Enzyme N6-(dihydrolipoyl)lysine; [Dihydrolipoyllysine-residue succinyltransferase] S-succinyldihydrolipoyllysine; [Dihydrolipoyllysine-residue acetyltransferase] S-acetyldihydrolipoyllysine

Modules complete in this genome:
Citrate cycle, first carbon oxidation, oxaloacetate => 2-oxoglutarate (M00010)
Citrate cycle, second carbon oxidation, 2-oxoglutarate => oxaloacetate (M00011)
Citrate cycle (TCA cycle, Krebs cycle) (M00009)
Pyruvate oxidation, pyruvate => acetyl-CoA (M00307)

Related pathways:
Glycolysis / Gluconeogenesis; Fatty acid biosynthesis; Oxidative phosphorylation; Arginine biosynthesis; Alanine, aspartate and glutamate metabolism; Valine, leucine and isoleucine degradation; D-Amino acid metabolism; Glyoxylate and dicarboxylate metabolism
